A KEGG organism pathway
Organism: Clostridium beijerinckii ATCC 35702 (Prokaryotes > Bacteria > Clostridia > Clostridium)
Derived from the reference map by orthology, which does not show that the pathway is active here.

## Reaction sequence 1
Step 1: alpha-D-Glucose => alpha-D-Glucose 6-phosphate. ATP + alpha-D-Glucose <=> ADP + alpha-D-Glucose 6-phosphate (R01786, EC 2.7.1.2). Catalysed by glucokinase: Cbs_3517, Cbs_3810, Cbs_4567, Cbs_4895.
Step 2: alpha-D-Glucose 6-phosphate <=> D-Fructose 6-phosphate (R13199, EC 5.3.1.9). Catalysed by glucose-6-phosphate isomerase: pgi (Cbs_0341).
Step 3: D-Fructose 6-phosphate => D-Fructose 1,6-bisphosphate. ATP + D-Fructose 6-phosphate <=> ADP + D-Fructose 1,6-bisphosphate (R00756, EC 2.7.1.11). Catalysed by 6-phosphofructokinase 1: Cbs_4852; ATP-dependent phosphofructokinase / diphosphate-dependent phosphofructokinase: Cbs_0584, Cbs_0998.
Step 4: D-Fructose 1,6-bisphosphate <=> Glycerone phosphate + D-Glyceraldehyde 3-phosphate (R01068, EC 4.1.2.13). Catalysed by fructose-bisphosphate aldolase, class I: Cbs_3039; fructose-bisphosphate aldolase, class II: Cbs_1903, Cbs_4551.
Step 5: Glycerone phosphate <=> D-Glyceraldehyde 3-phosphate. D-Glyceraldehyde 3-phosphate <=> Glycerone phosphate (R01015, EC 5.3.1.1). Catalysed by triosephosphate isomerase (TIM): tpiA (Cbs_0599).
Step 6: D-Glyceraldehyde 3-phosphate <=> 3-Phospho-D-glyceroyl phosphate. D-Glyceraldehyde 3-phosphate + Orthophosphate + NAD+ <=> 3-Phospho-D-glyceroyl phosphate + NADH + H+ (R01061, EC 1.2.1.12). Catalysed by glyceraldehyde 3-phosphate dehydrogenase (phosphorylating): Cbs_0597.
Step 7: 3-Phospho-D-glyceroyl phosphate <=> 3-Phospho-D-glycerate. ATP + 3-Phospho-D-glycerate <=> ADP + 3-Phospho-D-glyceroyl phosphate (R01512, EC 2.7.2.3). Catalysed by phosphoglycerate kinase: pgk (Cbs_0598).
Step 8: 3-Phospho-D-glycerate <=> 2-Phospho-D-glycerate. 2-Phospho-D-glycerate <=> 3-Phospho-D-glycerate (R01518, EC 5.4.2.11, 5.4.2.12). Catalysed by 2,3-bisphosphoglycerate-dependent phosphoglycerate mutase: Cbs_1759; 2,3-bisphosphoglycerate-independent phosphoglycerate mutase: Cbs_0600; 2,3-bisphosphoglycerate-dependent phosphoglycerate mutase: Cbs_3168.
Step 9: 2-Phospho-D-glycerate <=> Phosphoenolpyruvate. 2-Phospho-D-glycerate <=> Phosphoenolpyruvate + H2O (R00658, EC 4.2.1.11). Catalysed by enolase 1/2/3: eno (Cbs_0602).
Step 10: Phosphoenolpyruvate => Pyruvate. ATP + Pyruvate <=> ADP + Phosphoenolpyruvate (R00200, EC 2.7.1.40). Catalysed by pyruvate kinase: Cbs_0485, Cbs_1412, Cbs_4851.

## Reaction sequence 2
Step 1: D-Fructose 6-phosphate + D-Glyceraldehyde 3-phosphate <=> D-Erythrose 4-phosphate + D-Xylulose 5-phosphate (R01067, EC 2.2.1.1). Catalysed by transketolase: Cbs_0224, Cbs_0225, Cbs_0532, Cbs_0545, Cbs_0546, Cbs_2387, Cbs_4453, Cbs_4644, Cbs_4870, Cbs_4871.
Step 2: D-Erythrose 4-phosphate + D-Fructose 6-phosphate <=> Sedoheptulose 7-phosphate + D-Glyceraldehyde 3-phosphate. Sedoheptulose 7-phosphate + D-Glyceraldehyde 3-phosphate <=> D-Erythrose 4-phosphate + D-Fructose 6-phosphate (R08575, EC 2.2.1.2). Catalysed by transaldolase: Cbs_2386, Cbs_2742, Cbs_4454, Cbs_4645.
Step 3: Sedoheptulose 7-phosphate + D-Glyceraldehyde 3-phosphate <=> D-Ribose 5-phosphate + D-Xylulose 5-phosphate (R01641, EC 2.2.1.1). Catalysed by transketolase: Cbs_0224, Cbs_0225, Cbs_0532, Cbs_0545, Cbs_0546, Cbs_2387, Cbs_4453, Cbs_4644, Cbs_4870, Cbs_4871.
Step 4: D-Xylulose 5-phosphate <=> D-Ribulose 5-phosphate. D-Ribulose 5-phosphate <=> D-Xylulose 5-phosphate (R01529, EC 5.1.3.1). Catalysed by ribulose-phosphate 3-epimerase: Cbs_0226, Cbs_0529, Cbs_0547, Cbs_1153.
Step 5: D-Ribulose 5-phosphate <=> D-Ribose 5-phosphate. D-Ribose 5-phosphate <=> D-Ribulose 5-phosphate (R01056, EC 5.3.1.6). Catalysed by ribose 5-phosphate isomerase A: Cbs_0761, Cbs_2367; ribose 5-phosphate isomerase B: Cbs_0227, Cbs_0407, Cbs_0548.

## Reaction sequence 3
Step 1: D-Ribulose 5-phosphate + Formaldehyde <=> D-arabino-Hex-3-ulose 6-phosphate (R05338, EC 4.1.2.43). Catalysed by 3-hexulose-6-phosphate synthase: Cbs_4647.
Step 2: D-arabino-Hex-3-ulose 6-phosphate <=> D-Fructose 6-phosphate (R05339, EC 5.3.1.27). Catalysed by 6-phospho-3-hexuloisomerase: Cbs_0530, Cbs_4646.
Step 3: D-Fructose 6-phosphate => D-Fructose 1,6-bisphosphate. Reaction R00756 (Cbs_4852, Cbs_0584, Cbs_0998), as in step 3 of reaction sequence 1.
Step 4: D-Fructose 1,6-bisphosphate <=> D-Glyceraldehyde 3-phosphate. Reaction R01068 (Cbs_3039, Cbs_1903, Cbs_4551), as in step 4 of reaction sequence 1.

## Reaction sequence 4
Step 1: 3-Phospho-D-glycerate => 3-Phosphonooxypyruvate. 3-Phospho-D-glycerate + NAD+ <=> 3-Phosphonooxypyruvate + NADH + H+ (R01513, EC 1.1.1.95). Catalysed by D-3-phosphoglycerate dehydrogenase / 2-oxoglutarate reductase: Cbs_4927.
Step 2: 3-Phosphonooxypyruvate => O-Phospho-L-serine. O-Phospho-L-serine + 2-Oxoglutarate <=> 3-Phosphonooxypyruvate + L-Glutamate (R04173, EC 2.6.1.52). Catalysed by phosphoserine aminotransferase: Cbs_0075.
Step 3: O-Phospho-L-serine => L-Serine. O-Phospho-L-serine + H2O <=> L-Serine + Orthophosphate (R00582, EC 3.1.3.3). Catalysed by phosphoserine phosphatase: Cbs_1719.

## Reaction sequence 5
Step 1: L-Serine => O-Acetyl-L-serine. L-Serine + Acetyl-CoA <=> O-Acetyl-L-serine + CoA (R00586, EC 2.3.1.30). Catalysed by serine O-acetyltransferase: Cbs_0247, Cbs_0578.
Step 2: O-Acetyl-L-serine + Hydrogen sulfide => L-Cysteine. O-Acetyl-L-serine + Hydrogen sulfide <=> L-Cysteine + Acetate (R00897, EC 2.5.1.47). Catalysed by cysteine synthase: Cbs_0577, Cbs_0630.

## Reaction sequence 6
Step 1: Acetyl-CoA <=> Acetyl phosphate. Acetyl-CoA + Orthophosphate <=> CoA + Acetyl phosphate (R00230, EC 2.3.1.8). Catalysed by phosphate acetyltransferase: eutD (Cbs_1164); putative phosphotransacetylase: Cbs_4047.
Step 2: Acetyl phosphate <=> Acetate. ATP + Acetate <=> ADP + Acetyl phosphate (R00315, EC 2.7.2.1). Catalysed by acetate kinase: Cbs_1165.

## Reaction sequence 7 (genes listed for only part of it)
Step 1: beta-D-Glucose 6-phosphate => D-Glucono-1,5-lactone 6-phosphate. Reaction R02736 or R10907. No gene is listed for this step.
Step 2: D-Glucono-1,5-lactone 6-phosphate => 6-Phospho-D-gluconate. D-Glucono-1,5-lactone 6-phosphate + H2O <=> 6-Phospho-D-gluconate (R02035, EC 3.1.1.31). Catalysed by 6-phosphogluconolactonase: Cbs_1278.
Step 3: 6-Phospho-D-gluconate => D-Ribulose 5-phosphate. 6-Phospho-D-gluconate + NADP+ <=> D-Ribulose 5-phosphate + CO2 + NADPH + H+ (R01528, EC 1.1.1.44). Catalysed by 6-phosphogluconate dehydrogenase: Cbs_2192. Alternatively: 6-Phospho-D-gluconate + NAD+ <=> D-Ribulose 5-phosphate + CO2 + NADH + H+ (R10221, EC 1.1.1.343). Catalysed by 6-phosphogluconate dehydrogenase: Cbs_2192.
Step 4: D-Ribulose 5-phosphate <=> D-Xylulose 5-phosphate. Reaction R01529 (Cbs_0226, Cbs_0529, Cbs_0547, Cbs_1153), as in step 4 of reaction sequence 2.
Step 5: From the product of step 3: D-Ribulose 5-phosphate <=> D-Ribose 5-phosphate. Reaction R01056 (Cbs_0761, Cbs_2367, Cbs_0227, Cbs_0407, Cbs_0548), as in step 5 of reaction sequence 2.
Step 6: D-Ribose 5-phosphate + D-Xylulose 5-phosphate <=> Sedoheptulose 7-phosphate + D-Glyceraldehyde 3-phosphate. Reaction R01641 (Cbs_0224, Cbs_0225, Cbs_0532, Cbs_0545, Cbs_0546, Cbs_2387, Cbs_4453, Cbs_4644, Cbs_4870, Cbs_4871), as in step 3 of reaction sequence 2.
Step 7: Sedoheptulose 7-phosphate + D-Glyceraldehyde 3-phosphate <=> D-Erythrose 4-phosphate + D-Fructose 6-phosphate. Reaction R08575 (Cbs_2386, Cbs_2742, Cbs_4454, Cbs_4645), as in step 2 of reaction sequence 2.
Step 8: D-Erythrose 4-phosphate + D-Xylulose 5-phosphate <=> D-Fructose 6-phosphate + D-Glyceraldehyde 3-phosphate. Reaction R01067 (Cbs_0224, Cbs_0225, Cbs_0532, Cbs_0545, Cbs_0546, Cbs_2387, Cbs_4453, Cbs_4644, Cbs_4870, Cbs_4871), as in step 1 of reaction sequence 2.
Step 9: D-Fructose 6-phosphate <=> alpha-D-Glucose 6-phosphate. Reaction R13199 (pgi), as in step 2 of reaction sequence 1.
Step 10: alpha-D-Glucose 6-phosphate <=> beta-D-Glucose 6-phosphate (R02739, EC 5.3.1.9). Catalysed by glucose-6-phosphate isomerase: pgi.

## Reaction sequence 8 (genes listed for only part of it)
Step 1: CO2 <=> CO. CO + H2O + 2 Oxidized ferredoxin <=> CO2 + 2 Reduced ferredoxin + 2 H+ (R07157, EC 1.2.7.4). Catalysed by anaerobic carbon-monoxide dehydrogenase catalytic subunit: Cbs_3020, Cbs_5054.
Step 2: From the substrate of step 1: CO2 => Formate. CO2 + Hydrogen <=> Formate (R12754, EC 1.17.98.5). Catalysed by formate dehydrogenase (hydrogenase) / hydrogen-dependent carbon dioxide reductase: Cbs_3801; iron hydrogenase HydA2: Cbs_3796; FeS-containing electron transfer protein: Cbs_3795, Cbs_3797.
Step 3: Formate + Tetrahydrofolate => 10-Formyltetrahydrofolate. Tetrahydrofolate + Formate + ATP <=> ADP + Orthophosphate + 10-Formyltetrahydrofolate (R00943, EC 6.3.4.3). Catalysed by formate--tetrahydrofolate ligase: Cbs_0101.
Step 4: 10-Formyltetrahydrofolate => 5,10-Methenyltetrahydrofolate. 5,10-Methenyltetrahydrofolate + H2O <=> 10-Formyltetrahydrofolate + H+ (R01655, EC 3.5.4.9). Catalysed by methylenetetrahydrofolate dehydrogenase (NADP+) / methenyltetrahydrofolate cyclohydrolase: Cbs_1702; methenyltetrahydrofolate cyclohydrolase: Cbs_0990.
Step 5: 5,10-Methenyltetrahydrofolate => 5,10-Methylenetetrahydrofolate. 5,10-Methylenetetrahydrofolate + NADP+ <=> 5,10-Methenyltetrahydrofolate + NADPH (R01220, EC 1.5.1.5). Catalysed by methylenetetrahydrofolate dehydrogenase (NADP+) / methenyltetrahydrofolate cyclohydrolase: Cbs_1702.
Step 6: 5,10-Methylenetetrahydrofolate => 5-Methyltetrahydrofolate. Reaction R07168. No gene is listed for this step.
Step 7: CO + 5-Methyltetrahydrofolate => Tetrahydrofolate + Acetyl-CoA. Reaction R02289 then R08433 or R10243. No gene is listed for this step.

## Reaction sequence 9 (genes listed for only part of it)
Step 1: D-Gluconic acid => 2-Dehydro-3-deoxy-D-gluconate. Reaction R01538. No gene is listed for this step.
Step 2: 2-Dehydro-3-deoxy-D-gluconate => 2-Dehydro-3-deoxy-6-phospho-D-gluconate. ATP + 2-Dehydro-3-deoxy-D-gluconate <=> ADP + 2-Dehydro-3-deoxy-6-phospho-D-gluconate (R01541, EC 2.7.1.45). Catalysed by 2-dehydro-3-deoxygluconokinase: Cbs_0461, Cbs_1837, Cbs_4648.
Step 3: 2-Dehydro-3-deoxy-6-phospho-D-gluconate <=> D-Glyceraldehyde 3-phosphate + Pyruvate (R05605, EC 4.1.2.14). Catalysed by 2-dehydro-3-deoxyphosphogluconate aldolase / (4S)-4-hydroxy-2-oxoglutarate aldolase: Cbs_0462, Cbs_1836, Cbs_2201.
Step 4: D-Glyceraldehyde 3-phosphate <=> 3-Phospho-D-glyceroyl phosphate. Reaction R01061 (Cbs_0597), as in step 6 of reaction sequence 1.
Step 5: 3-Phospho-D-glyceroyl phosphate <=> 3-Phospho-D-glycerate. Reaction R01512 (pgk), as in step 7 of reaction sequence 1.

## Further reactions
  Acetyl-CoA => Malonyl-CoA. ATP + Acetyl-CoA + HCO3- <=> ADP + Orthophosphate + Malonyl-CoA (R00742, EC 6.4.1.2). Catalysed by acetyl-CoA carboxylase, biotin carboxylase subunit: Cbs_1075, Cbs_2754; acetyl-CoA carboxylase carboxyl transferase subunit alpha: Cbs_1077; acetyl-CoA carboxylase carboxyl transferase subunit beta: Cbs_1076; acetyl-CoA carboxylase biotin carboxyl carrier protein: Cbs_1073, Cbs_2755.
  Fumarate <=> (S)-Malate. (S)-Malate <=> Fumarate + H2O (R01082, EC 4.2.1.2). Catalysed by fumarate hydratase subunit alpha: Cbs_0189; fumarate hydratase subunit beta: Cbs_0190.
  4-Hydroxybutyryl-CoA <=> Crotonoyl-CoA. 4-Hydroxybutyryl-CoA <=> Crotonoyl-CoA + H2O (R10782, EC 4.2.1.120). Catalysed by 4-hydroxybutyryl-CoA dehydratase / vinylacetyl-CoA-Delta-isomerase: Cbs_2100.
  Crotonoyl-CoA <=> (S)-3-Hydroxybutanoyl-CoA. (S)-3-Hydroxybutanoyl-CoA <=> Crotonoyl-CoA + H2O (R03026, EC 4.2.1.150). Catalysed by short-chain-enoyl-CoA hydratase: Cbs_0321, Cbs_2034, Cbs_4544.
  Acetoacetyl-CoA <=> Acetyl-CoA. 2 Acetyl-CoA <=> CoA + Acetoacetyl-CoA (R00238, EC 2.3.1.9). Catalysed by acetyl-CoA C-acetyltransferase: Cbs_0411, Cbs_3630.
  Acetyl-CoA <=> Pyruvate. 2 Reduced ferredoxin + Acetyl-CoA + CO2 + 2 H+ <=> 2 Oxidized ferredoxin + Pyruvate + CoA (R01196, EC 1.2.7.1, 1.2.7.11). Catalysed by 2-oxoglutarate/2-oxoacid ferredoxin oxidoreductase subunit alpha: Cbs_4042; 2-oxoglutarate/2-oxoacid ferredoxin oxidoreductase subunit beta: Cbs_3642, Cbs_4041; pyruvate-ferredoxin/flavodoxin oxidoreductase: Cbs_1458, Cbs_1853, Cbs_4318.
  (R)-3-Hydroxybutanoyl-CoA <=> Crotonoyl-CoA. (R)-3-Hydroxybutanoyl-CoA <=> Crotonoyl-CoA + H2O (R03027, EC 4.2.1.55). Catalysed by 3-hydroxybutyryl-CoA dehydratase: Cbs_2038, Cbs_3349, Cbs_4279.
  D-Erythrose 4-phosphate + Glycerone phosphate => Sedoheptulose 1,7-bisphosphate. Sedoheptulose 1,7-bisphosphate <=> Glycerone phosphate + D-Erythrose 4-phosphate (R01829, EC 4.1.2.13). Catalysed by fructose-bisphosphate aldolase, class I: Cbs_3039; fructose-bisphosphate aldolase, class II: Cbs_1903, Cbs_4551.
  Acetyl-CoA <=> Pyruvate. Pyruvate + CoA + Oxidized flavodoxin <=> Acetyl-CoA + CO2 + Reduced flavodoxin (R10866, EC 1.2.8.1). Catalysed by pyruvate-ferredoxin/flavodoxin oxidoreductase: Cbs_1458, Cbs_1853, Cbs_4318.
  Pyruvate => Phosphoenolpyruvate. ATP + Pyruvate + Orthophosphate <=> AMP + Phosphoenolpyruvate + Diphosphate (R00206, EC 2.7.9.1). Catalysed by pyruvate, orthophosphate dikinase: Cbs_0849.
  Pyruvate => Oxaloacetate. ATP + Pyruvate + HCO3- <=> ADP + Orthophosphate + Oxaloacetate (R00344, EC 6.4.1.1). Catalysed by pyruvate carboxylase: Cbs_4960.
  Succinyl-CoA <=> 2-Oxoglutarate. 2 Reduced ferredoxin + Succinyl-CoA + CO2 + 2 H+ <=> 2 Oxidized ferredoxin + 2-Oxoglutarate + CoA (R01197, EC 1.2.7.11, 1.2.7.3). Catalysed by 2-oxoglutarate/2-oxoacid ferredoxin oxidoreductase subunit alpha: Cbs_4042; 2-oxoglutarate/2-oxoacid ferredoxin oxidoreductase subunit beta: Cbs_3642, Cbs_4041.
  2-Oxoglutarate <=> Isocitrate. Isocitrate + NADP+ <=> 2-Oxoglutarate + CO2 + NADPH + H+ (R00267, EC 1.1.1.42). Catalysed by isocitrate dehydrogenase: Cbs_4199.
  Glycine => L-Serine. 5,10-Methylenetetrahydrofolate + Glycine + H2O <=> Tetrahydrofolate + L-Serine (R00945, EC 2.1.2.1). Catalysed by glycine hydroxymethyltransferase: glyA (Cbs_1868).
  (S)-Malate <=> Pyruvate. (S)-Malate + NAD+ <=> Pyruvate + CO2 + NADH + H+ (R00214, EC 1.1.1.38). Catalysed by malate dehydrogenase (oxaloacetate-decarboxylating): Cbs_4008, Cbs_5075.
  Propanoyl-CoA => Propenoyl-CoA. Electron-transferring flavoprotein + Propanoyl-CoA <=> Reduced electron-transferring flavoprotein + Propenoyl-CoA (R04432, EC 1.3.8.1). Catalysed by butyryl-CoA dehydrogenase: Cbs_0322, Cbs_2035, Cbs_4542.
  Trimethylamine => 2-(Methylthio)ethanesulfonate. Trimethylamine + Coenzyme M <=> 2-(Methylthio)ethanesulfonate + Dimethylamine (R09124, EC 2.1.1.247, 2.1.1.250). Catalysed by trimethylamine corrinoid protein: Cbs_0708.
  D-Ribose 5-phosphate <=> 5-Phospho-alpha-D-ribose 1-diphosphate. ATP + D-Ribose 5-phosphate <=> AMP + 5-Phospho-alpha-D-ribose 1-diphosphate (R01049, EC 2.7.6.1). Catalysed by ribose-phosphate pyrophosphokinase: Cbs_0082, Cbs_2076, Cbs_2432.
  Succinate semialdehyde <=> 4-Hydroxybutanoic acid. 4-Hydroxybutanoic acid + NAD+ <=> Succinate semialdehyde + NADH + H+ (R01644, EC 1.1.1.61). Catalysed by 4-hydroxybutyrate dehydrogenase: Cbs_4933.
  4-Hydroxybutanoic acid <=> 4-Hydroxybutyryl-CoA. 4-Hydroxybutanoic acid + Acetyl-CoA <=> 4-Hydroxybutyryl-CoA + Acetate (R05336, EC 2.8.3.-). Catalysed by 4-hydroxybutyrate CoA-transferase: Cbs_2103.
  Crotonoyl-CoA => Butanoyl-CoA. Butanoyl-CoA + NAD+ <=> Crotonoyl-CoA + NADH + H+ (R01171, EC 1.3.1.44). Catalysed by enoyl-[acyl-carrier protein] reductase / trans-2-enoyl-CoA reductase (NAD+): Cbs_2086.
  Butanoyl-CoA => Crotonoyl-CoA. Butanoyl-CoA + FAD <=> FADH2 + Crotonoyl-CoA (R01175, EC 1.3.8.1). Catalysed by butyryl-CoA dehydrogenase: Cbs_0322, Cbs_2035, Cbs_4542.
  (S)-3-Hydroxybutanoyl-CoA <=> Acetoacetyl-CoA. (S)-3-Hydroxybutanoyl-CoA + NADP+ <=> Acetoacetyl-CoA + NADPH + H+ (R01976, EC 1.1.1.157). Catalysed by 3-hydroxybutyryl-CoA dehydrogenase: Cbs_0325.
  D-Glyceraldehyde 3-phosphate => 3-Phospho-D-glycerate. D-Glyceraldehyde 3-phosphate + NADP+ + H2O <=> 3-Phospho-D-glycerate + NADPH + H+ (R01058, EC 1.2.1.9). Catalysed by glyceraldehyde-3-phosphate dehydrogenase (NADP+): Cbs_2282, Cbs_2572.
  alpha-D-Glucose 6-phosphate <=> beta-D-Fructose 6-phosphate (R02740, EC 5.3.1.9). Catalysed by glucose-6-phosphate isomerase: pgi.
  L-Serine => Ammonia + Pyruvate. L-Serine <=> Pyruvate + Ammonia (R00220, EC 4.3.1.17, 4.3.1.19). Catalysed by L-serine dehydratase: Cbs_2232, Cbs_4498, Cbs_4499; threonine dehydratase: Cbs_1562.
  Ammonia => Carbamoyl phosphate. ATP + Ammonia + HCO3- <=> ADP + Carbamoyl phosphate + H2O (R00150, EC 2.7.2.2). Catalysed by carbamate kinase: Cbs_1969.

Name of this pathway: Carbon metabolism - Clostridium beijerinckii ATCC 35702
KEGG pathway cbz01200
Class: Pathway map

## Modules complete in this genome
  Serine biosynthesis, glycerate-3P => serine (M00020)
  Cysteine biosynthesis, serine => cysteine (M00021)
  Formaldehyde assimilation, ribulose monophosphate pathway (M00345)
  Glycolysis, core module involving three-carbon compounds (M00002)
  PRPP biosynthesis, ribose-5P => PRPP (M00005)
  Glycolysis (Embden-Meyerhof pathway), glucose => pyruvate (M00001)
  Pentose phosphate pathway, non-oxidative phase, fructose-6P => ribose-5P (M00007)
  Phosphate acetyltransferase-acetate kinase pathway, acetyl-CoA => acetate (M00579)
  Pentose phosphate pathway, archaea, fructose-6P => ribose-5P (M00580)
  Pyruvate oxidation, pyruvate => acetyl-CoA (M00307)
